Pyrimidine metabolism in Gardnerella vaginalis JCP7275
Subsystem of 1261057.4 (emmamglass/bacterialvaginosis_interactions), a genome-scale metabolic model of Gardnerella vaginalis JCP7275. It holds 32 reactions and 34 genes.
The model file names no subsystems; reactions are grouped by the subsystem or pathway that their identifiers have in BiGG, VMH, KEGG or MetaCyc, so a group may be only a fragment of its pathway.
Identifiers like gvh:HMPREF9231_0072 are KEGG genes, often of other species, which seem to stand in for this genome's matching genes.

- dCTP + H2O + H+ <-> dUTP + NH3 in the cytosol. Dctp Deaminase (EC 3.5.4.13), encoded by gvh:HMPREF9231_0072.
- H2O + dUTP -> PPi + 2 H+ + dUMP in the cytosol. Dutp Pyrophosphatase (EC 3.6.1.19, 3.6.1.23), encoded by gvg:HMPREF0421_20624 or cst:CLOST_0588 or hadh:FRZ61_49710 or gvg:HMPREF0421_20398.
- dUMP + H2O -> Deoxyuridine + Phosphate in the cytosol. 5'-Nucleotidase (Dump) (EC 3.1.3.5), encoded by bih:BIP78_1623.
- Phosphate + Deoxyuridine <-> Uracil + deoxyribose-1-phosphate in the cytosol. deoxyuridine:orthophosphate 2-deoxy-D-ribosyltransferase (EC 2.4.2.1, 2.4.2.23, 2.4.2.3), encoded by psyt:DSAG12_03462.
- Phosphate + Uridine <-> Uracil + Ribose 1-phosphate in the cytosol. Uridine:Phosphate Alpha-D-Ribosyltransferase (EC 2.4.2.2, 2.4.2.3), encoded by psyt:DSAG12_03462.
- Uracil + PRPP -> PPi + H+ + UMP in the cytosol. UMP diphosphorylase (EC 2.4.2.9), encoded by gvg:HMPREF0421_20089.
- UMP + H2O -> Uridine + Phosphate in the cytosol. Rxnqt-4150 (EC 3.1.3.5), encoded by bih:BIP78_1623.
- Uridine + dUTP <-> H+ + UMP + dUDP in the cytosol. dUTP:uridine 5'-phosphotransferase (EC 2.7.1.48), no gene assigned.
- ATP + H+ + UMP <-> ADP + UDP in the cytosol. Ump Kinase (EC 2.7.4.14, 2.7.4.22, 2.7.4.4), encoded by gvg:HMPREF0421_20809.
- Uridine + TTP <-> H+ + UMP + dTDP in the cytosol. dTTP:uridine 5'-phosphotransferase (EC 2.7.1.48), no gene assigned.
- ATP + H+ + dTMP <-> dTDP + ADP in the cytosol. Thymidylate Kinase (EC 2.7.4.12, 2.7.4.13, 2.7.4.9), encoded by gvg:HMPREF0421_20269.
- trdrd + UDP <-> dUDP + trdox + H2O in the cytosol. 2'-Deoxyuridine 5'-diphosphate:oxidized-thioredoxin (EC 1.17.4.1), encoded by mev:Metev_0772 or gvg:HMPREF0421_21333 or gvg:HMPREF0421_21332.
- ATP + H+ + dUMP <-> ADP + dUDP in the cytosol. ATP:dUMP phosphotransferase (EC 2.7.4.4, 2.7.4.9), encoded by gvg:HMPREF0421_20269.
- CDP + trdrd <-> dCDP + H2O + trdox in the cytosol. 2'-Deoxycytidine diphosphate:oxidized-thioredoxin 2'-oxidoreductase (EC 1.17.4.1), encoded by mev:Metev_0772 or gvg:HMPREF0421_21333 or gvg:HMPREF0421_21332.
- NADPH + H+ + trdox <-> NADP + trdrd in the cytosol. Thioredoxin Reductase (Nadph) (EC 1.6.4.5, 1.8.1.9), encoded by psyh:D0S48_18060 or cmr:Cycma_1744 or gvg:HMPREF0421_20118 or tsm:ASU32_13775.
- 5-10-Methylenetetrahydrofolate + dUMP -> dTMP + Dihydrofolate in the cytosol. 5,10-Methylenetetrahydrofolate:dUMP C-methyltransferase (EC 2.1.1.45), encoded by gvg:HMPREF0421_20547.
- dTMP + H2O -> Thymidine + Phosphate in the cytosol. 5'-nucleotidase (dTMP) (EC 3.1.3.35, 3.1.3.5), encoded by bih:BIP78_1623.
- dCMP + H2O -> Deoxycytidine + Phosphate in the cytosol. 5'-Nucleotidase (Dcmp) (EC 3.1.3.-, 3.1.3.5), encoded by bih:BIP78_1623.
- CMP + H2O -> Cytidine + Phosphate in the cytosol. Cytidine-5'-Monophosphate Phosphohydrolase (EC 3.1.3.5, 3.1.3.91), encoded by bih:BIP78_1623.
- H2O + CMP <-> Cytosine + alpha-D-Ribose 5-phosphate in the cytosol. Cytidine-5'-Monophosphate Phosphoribohydrolase (EC 3.2.2.10), encoded by prag:EKN56_03970.
- Orotidylic acid + PPi + H+ <-> PRPP + Orotate in the cytosol. OPRT (EC 2.4.2.10), encoded by bla:BLA_0674 or gvg:HMPREF0421_20753 or ops:A8A54_02850.
- S-Dihydroorotate + Chinone <-> Orotate + Quinol in the cytosol. (S)-dihydroorotate:quinone oxidoreductase (EC 1.3.5.2), encoded by gvh:HMPREF9231_1161.
- NAD + S-Dihydroorotate <-> NADH + H+ + Orotate in the cytosol. (S)-Dihydroorotate:Nad+ Oxidoreductase (EC 1.3.1.14, 1.3.3.2), encoded by gvg:HMPREF0421_20752.
- H2O + 2 ATP + L-Glutamine + H2CO3 -> 2 ADP + Phosphate + L-Glutamate + 2 H+ + Carbamoylphosphate in the cytosol. CARBPSYN-RXN (EC 6.3.5.5), encoded by haxi:HAALTHF_04080n or gvh:HMPREF9231_0807 or gvh:HMPREF9231_0806.
- Carbamoylphosphate + L-Aspartate -> N-Carbamoyl-L-aspartate + Phosphate + H+ in the cytosol. ASPCARBTRANS-RXN (EC 2.1.3.2), encoded by gvg:HMPREF0421_20748.
- H+ + N-Carbamoyl-L-aspartate <-> H2O + S-Dihydroorotate in the cytosol. Dihydroorotase (EC 3.5.2.3), encoded by gvg:HMPREF0421_20749.
- Pseudouridine + ATP <-> Pseudouridine 5'-phosphate + ADP + H+ in the cytosol. ATP:pseudouridine 5'-phosphotransferase (EC 2.7.1.83), encoded by gvg:HMPREF0421_21148.
- UppppU + H2O -> UTP + H+ + UMP in the cytosol. P1,P4-Bis(5'-Uridyl)-Tetraphosphate Uridylohydrolase (EC 3.6.1.17), encoded by pas:Pars_2202.
- CTP + H2O + H+ <-> NH3 + UTP in the cytosol. CTP aminohydrolase (EC 3.5.4.13), encoded by gvh:HMPREF9231_0072.
- H2O + ATP + L-Glutamine + UTP -> ADP + Phosphate + L-Glutamate + CTP + 2 H+ in the cytosol. CTP synthase (EC 6.3.4.2), encoded by gvh:HMPREF9231_0452.
- ATP + NH3 + UTP -> ADP + Phosphate + CTP + 2 H+ in the cytosol. Utp:Ammonia Ligase (Adp-Forming) (EC 6.3.4.2), encoded by gvh:HMPREF9231_0452.
- H+ + Orotidylic acid -> CO2 + UMP in the cytosol. ODCase (EC 4.1.1.23), encoded by gvh:HMPREF9231_0814 or gvg:HMPREF0421_20759.